Glycerophospholipid metabolism in Salmonella enterica subsp enterica serovar Heidelberg str CFSAN00322 (part 1 of 2)
Subsystem of AGORA2 Salmonella enterica subsp enterica serovar Heidelberg str CFSAN00322, a genome-scale metabolic model of Salmonella enterica subsp enterica serovar Heidelberg str CFSAN00322, version 2.01. It holds 189 reactions and 26 genes.

- 14-methyl-hexa-decanoyl-ACP + Coenzyme A <-> acyl carrier protein + fa12coa,Anteiso-C17:0 CoA Anteisoheptadecanoyl-CoA in the cytosol. 14-methyl-hexa-decanoyl-ACP[acyl-carrier-protein] transferase (EC 2.3.1.180), encoded by CFSAN00322_RS29115.
- 2-methylbutanoyl-CoA(4-) + acyl carrier protein <-> 2-methylbutanoyl-ACP,2-methylbutyryl-ACP + Coenzyme A in the cytosol. 2-methylbutanoyl-CoA[acyl-carrier-protein] transferase (EC 2.3.1.180), encoded by CFSAN00322_RS29115.
- 12-methyl-tetra-decanoyl-ACP + Coenzyme A <-> acyl carrier protein + fa4coa,Anteiso-C15:0 CoA Anteisopentadecanoyl-CoA in the cytosol. 12-methyl-tetra-decanoyl-ACP[acyl-carrier-protein] transferase (EC 2.3.1.180), encoded by CFSAN00322_RS29115.
- acyl carrier protein + isobutyryl-CoA(4-) <-> 2-methylpropionyl-ACP,isobutyryl-ACP + Coenzyme A in the cytosol. 2-methylpropionyl-CoA[acyl-carrier-protein] transferase (EC 2.3.1.180), encoded by CFSAN00322_RS29115.
- 14-methyl-pentadecanoyl-ACP + Coenzyme A <-> acyl carrier protein + fa6coa,Iso-C16:0 CoA Isohexadecanoyl-CoA in the cytosol. 14-methyl-pentadecanoyl-ACP[acyl-carrier-protein] transferase (EC 2.3.1.180), encoded by CFSAN00322_RS29115.
- 15-methyl-hexa-decanoyl-ACP + Coenzyme A <-> acyl carrier protein + fa11coa, Iso-C17:0 CoA Isoheptadecanoyl-CoA in the cytosol. 15-methyl-hexa-decanoyl-ACP[acyl-carrier-protein] transferase (EC 2.3.1.180), encoded by CFSAN00322_RS29115.
- 13-methyl-tetra-decanoyl-ACP + Coenzyme A <-> acyl carrier protein + fa3coa,Iso-C15:0 CoA Isopentadecanoyl-CoA in the cytosol. 13-methyl-tetra-decanoyl-ACP[acyl-carrier-protein] transferase (EC 2.3.1.180), encoded by CFSAN00322_RS29115.
- 12-methyl-tridecanoyl-ACP + Coenzyme A <-> acyl carrier protein + fa1coa,Iso-C14:0 CoA Isotetradecanoyl-CoA in the cytosol. 12-methyl-tridecanoyl-ACP[acyl-carrier-protein] transferase (EC 2.3.1.180), encoded by CFSAN00322_RS29115.
- acyl carrier protein + Isovaleryl-CoA <-> 3-methylbutanoyl-ACP,isovaleryl-ACP + Coenzyme A in the cytosol. 3-methylbutanoyl-CoA[acyl-carrier-protein] transferase (EC 2.3.1.180), encoded by CFSAN00322_RS29115.
- Coenzyme A + Palmitoyl-ACP (n-C16:0ACP) <-> acyl carrier protein + Palmitoyl-CoA (n-C16:0CoA) in the cytosol. hexadecanoyl-ACP[acyl-carrier-protein] transferase (EC 2.3.1.180), encoded by CFSAN00322_RS29115.
- Coenzyme A + Octadecanoyl-ACP (n-C18:0ACP) <-> acyl carrier protein + Stearoyl-CoA (n-C18:0CoA) in the cytosol. stearyl-ACP[acyl-carrier-protein] transferase (EC 2.3.1.180), encoded by CFSAN00322_RS29115.
- Coenzyme A + Myristoyl-ACP (n-C14:0ACP) <-> acyl carrier protein + Tetradecanoyl-CoA (n-C14:0CoA) in the cytosol. tetradecanoyl-ACP[acyl-carrier-protein] transferase (EC 2.3.1.180), encoded by CFSAN00322_RS29115.
- 1-tetradecanoyl-sn-glycerol 3-phosphate + Tetradecanoyl-CoA (n-C14:0CoA) -> Coenzyme A + 1,2-ditetradecanoyl-sn-glycerol 3-phosphate in the cytosol. myristoyl-1-acylglycerol-3-phosphate O-acyltransferase (EC 2.3.1.51), encoded by CFSAN00322_RS46165.
- CTP + proton + 1,2-ditetradecanoyl-sn-glycerol 3-phosphate -> CDP-1,2-ditetradecanoylglycerol + Diphosphate in the cytosol. CDP-diacylglycerol synthetase (n-C14:0) (EC 2.7.7.41), encoded by CFSAN00322_RS38285.
- CDP-1,2-ditetradecanoylglycerol + Water -> CMP + 2 proton + 1,2-ditetradecanoyl-sn-glycerol 3-phosphate in the cytosol. CDP-Diacylglycerol pyrophostatase (n-C14:0) (EC 3.6.1.26), encoded by CFSAN00322_RS36625.
- CDP-1,2-ditetradecanoylglycerol + Glycerol 3-phosphate -> CMP + proton + Phosphatidylglycerophosphate (ditetradecanoyl, n-C14:0) in the cytosol. Phosphatidylglycerol synthase (n-C14:0) (EC 2.7.8.5), encoded by CFSAN00322_RS26745.
- Water + Phosphatidylglycerophosphate (ditetradecanoyl, n-C14:0) -> Phosphatidylglycerol (ditetradecanoyl, n-C14:0) + hydrogenphosphate in the cytosol. phosphatidylglycerol phosphate phosphatase (n-C14:0) (EC 3.1.3.27), encoded by CFSAN00322_RS43865 or CFSAN00322_RS42955.
- 2 Phosphatidylglycerol (ditetradecanoyl, n-C14:0) <-> cardiolipin (tetratetradecanoyl, n-C14:0) + Glycerol in the cytosol. myristoyl-cardiolipin synthase (EC 2.7.8.-), encoded by CFSAN00322_RS43095 or CFSAN00322_RS27830.
- 2 Phosphatidylglycerol (dihexadecanoyl, n-C16:0) <-> cardiolipin (tetrahexadecanoyl, n-C16:0) + Glycerol in the cytosol. palmitoyl-cardiolipin synthase (EC 2.7.8.-), encoded by CFSAN00322_RS43095 or CFSAN00322_RS27830.
- 2 Phosphatidylglycerol (dioctadecanoyl, n-C18:0) <-> cardiolipin (tetraoctadecanoyl, n-C18:0) + Glycerol in the cytosol. stearoyl-cardiolipin synthase (EC 2.7.8.-), encoded by CFSAN00322_RS43095 or CFSAN00322_RS27830.
- 2 Phosphatidylglycerol (12-methyl-tetradecanoyl, anteiso-C15) <-> cardiolipin (12-methyl-tetradecanoyl, anteiso-C15) + Glycerol in the cytosol. anteisopentadecanoyl-cardiolipin synthase (EC 2.7.8.-), encoded by CFSAN00322_RS43095 or CFSAN00322_RS27830.
- 2 Phosphatidylglycerol (14-methyl-hexadecanoyl, anteiso-C17) <-> cardiolipin (14-methyl-hexadecanoyl, anteiso-C17) + Glycerol in the cytosol. anteisoheptadecanoyl-cardiolipin synthase (EC 2.7.8.-), encoded by CFSAN00322_RS43095 or CFSAN00322_RS27830.
- 2 Phosphatidylglycerol (12-methyltridecanoyl, iso-C14) <-> cardiolipin (12-methyl-tridecanoyl, iso-C14) + Glycerol in the cytosol. isotetradecanoyl-cardiolipin synthase (EC 2.7.8.-), encoded by CFSAN00322_RS43095 or CFSAN00322_RS27830.
- 2 Phosphatidylglycerol (13-methyltetradecanoyl, iso-C15) <-> cardiolipin (13-methyl-tetradecanoyl, iso-C15) + Glycerol in the cytosol. isopentadecanoyl-cardiolipin synthase (EC 2.7.8.-), encoded by CFSAN00322_RS43095 or CFSAN00322_RS27830.
- 2 Phosphatidylglycerol (14-methylpentadecanoyl, iso-C16) <-> cardiolipin (14-methyl-pentadecanoyl, iso-C16) + Glycerol in the cytosol. isohexadecanoyl-cardiolipin synthase (EC 2.7.8.-), encoded by CFSAN00322_RS27830 or CFSAN00322_RS43095.
- 2 Phosphatidylglycerol (15-methyl-hexadecanoyl, iso-C17) <-> cardiolipin (15-methyl-hexadecanoyl, iso-C17) + Glycerol in the cytosol. isoheptadecanoyl-cardiolipin synthase (EC 2.7.8.-), encoded by CFSAN00322_RS27830 or CFSAN00322_RS43095.
- Glycerol + Nicotinamide adenine dinucleotide -> glycerone + proton + Nicotinamide adenine dinucleotide - reduced in the cytosol. Glycerol dehydrogenase (EC 1.1.1.6), encoded by CFSAN00322_RS32500 or CFSAN00322_RS36405 or CFSAN00322_RS40600.
- ATP + Glycerol -> ADP + Glycerol 3-phosphate + proton in the cytosol. Glycerol Kinase (EC 2.7.1.30), encoded by CFSAN00322_RS36520.
- Dodecanoyl-ACP (n-C12:0ACP) + Glycerol 3-phosphate -> 1-acyl-sn-glycerol 3-phosphate(2-) + acyl carrier protein in the cytosol. glycerol-3-phosphate acyltransferase (C12:0) (EC 2.3.1.15), encoded by CFSAN00322_RS43430 or (CFSAN00322_RS29105 and CFSAN00322_RS46335).
- 1-acyl-sn-glycerol 3-phosphate(2-) + Dodecanoyl-ACP (n-C12:0ACP) -> acyl carrier protein + 1,2-didodecanoyl-sn-glycerol 3-phosphate in the cytosol. 1-tetradecanoyl-sn-glycerol 3-phosphate O-acyltransferase (n-C12:0) (EC 2.3.1.51), encoded by CFSAN00322_RS46165.
- CTP + proton + 1,2-didodecanoyl-sn-glycerol 3-phosphate -> CDP-1,2-didodecanoylglycerol + Diphosphate in the cytosol. CDP-diacylglycerol synthetase (n-C12:0) (EC 2.7.7.41), encoded by CFSAN00322_RS38285.
- CDP-1,2-didodecanoylglycerol + Water -> CMP + 2 proton + 1,2-didodecanoyl-sn-glycerol 3-phosphate in the cytosol. CDP-Diacylglycerol pyrophostatase (n-C12:0) (EC 3.6.1.26), encoded by CFSAN00322_RS36625.
- CDP-1,2-didodecanoylglycerol + Glycerol 3-phosphate -> CMP + proton + Phosphatidylglycerophosphate (didodecanoyl, n-C12:0) in the cytosol. Phosphatidylglycerol synthase (n-C12:0) (EC 2.7.8.5), encoded by CFSAN00322_RS26745.
- Water + Phosphatidylglycerophosphate (didodecanoyl, n-C12:0) -> Phosphatidylglycerol (didodecanoyl, n-C12:0) + hydrogenphosphate in the cytosol. phosphatidylglycerol phosphate phosphatase (n-C14:0) (EC 3.1.3.27), encoded by CFSAN00322_RS43865 or CFSAN00322_RS42955.
- CDP-1,2-didodecanoylglycerol + L-serine -> CMP + proton + phosphatidylserine (didodecanoyl, n-C12:0) in the cytosol. Phosphatidylserine syntase (n-C12:0) (EC 2.7.8.8), encoded by CFSAN00322_RS39940.
- proton + phosphatidylserine (didodecanoyl, n-C12:0) -> Carbon dioxide + phosphatidylethanolamine (didodecanoyl, n-C12:0) in the cytosol. Phosphatidylserine decarboxylase (n-C12:0) (EC 4.1.1.65), encoded by CFSAN00322_RS39130.
- 1-acyl-sn-glycerol 3-phosphate(2-) + Water -> laurate + Glycerol 3-phosphate + proton in the cytosol. Lysophospholipase L1 (2-acylglycerophosphotidate, n-C12:0) (EC 3.1.1.5), encoded by CFSAN00322_RS24540.
- Glycerol 3-phosphate + Myristoyl-ACP (n-C14:0ACP) -> 1-tetradecanoyl-sn-glycerol 3-phosphate + acyl carrier protein in the cytosol. glycerol-3-phosphate acyltransferase (C14:0) (EC 2.3.1.15), encoded by CFSAN00322_RS43430 or (CFSAN00322_RS29105 and CFSAN00322_RS46335).
- 1-tetradecanoyl-sn-glycerol 3-phosphate + Myristoyl-ACP (n-C14:0ACP) -> acyl carrier protein + 1,2-ditetradecanoyl-sn-glycerol 3-phosphate in the cytosol. 1-tetradecanoyl-sn-glycerol 3-phosphate O-acyltransferase (n-C14:0) (EC 2.3.1.51), encoded by CFSAN00322_RS46165.
- 1-tetradecanoyl-sn-glycerol 3-phosphate + Water -> Glycerol 3-phosphate + proton + tetradecanoate (n-C14:0) in the cytosol. Lysophospholipase L1 (2-acylglycerophosphotidate, n-C14:0) (EC 3.1.1.5), encoded by CFSAN00322_RS24540.
- Glycerol 3-phosphate + cis-tetradec-7-enoyl-[acyl-carrier protein] (n-C14:1) -> 1-tetradec-7-enoyl-sn-glycerol 3-phosphate + acyl carrier protein in the cytosol. glycerol-3-phosphate acyltransferase (C14:1) (EC 2.3.1.15), encoded by CFSAN00322_RS43430 or (CFSAN00322_RS46335 and CFSAN00322_RS29105).
- 1-tetradec-7-enoyl-sn-glycerol 3-phosphate + cis-tetradec-7-enoyl-[acyl-carrier protein] (n-C14:1) -> acyl carrier protein + 1,2-ditetradec-7-enoyl-sn-glycerol 3-phosphate in the cytosol. 1-tetradec-7-enoyl-sn-glycerol 3-phosphate O-acyltransferase (n-C14:1) (EC 2.3.1.51), encoded by CFSAN00322_RS46165.
- CTP + proton + 1,2-ditetradec-7-enoyl-sn-glycerol 3-phosphate -> CDP-1,2-ditetradec-7-enoylglycerol + Diphosphate in the cytosol. CDP-diacylglycerol synthetase (n-C14:1) (EC 2.7.7.41), encoded by CFSAN00322_RS38285.
- CDP-1,2-ditetradec-7-enoylglycerol + Water -> CMP + 2 proton + 1,2-ditetradec-7-enoyl-sn-glycerol 3-phosphate in the cytosol. CDP-Diacylglycerol pyrophostatase (n-C14:1) (EC 3.6.1.26), encoded by CFSAN00322_RS36625.
- CDP-1,2-ditetradec-7-enoylglycerol + Glycerol 3-phosphate -> CMP + proton + Phosphatidylglycerophosphate (ditetradec-7-enoyl, n-C14:1) in the cytosol. Phosphatidylglycerol synthase (n-C14:1) (EC 2.7.8.5), encoded by CFSAN00322_RS26745.
- Water + Phosphatidylglycerophosphate (ditetradec-7-enoyl, n-C14:1) -> Phosphatidylglycerol (ditetradec-7-enoyl, n-C14:1) + hydrogenphosphate in the cytosol. phosphatidylglycerol phosphate phosphatase (n-C14:1) (EC 3.1.3.27), encoded by CFSAN00322_RS43865 or CFSAN00322_RS42955.
- CDP-1,2-ditetradec-7-enoylglycerol + L-serine -> CMP + proton + phosphatidylserine (ditetradec-7-enoyl, n-C14:1) in the cytosol. Phosphatidylserine syntase (n-C14:1) (EC 2.7.8.8), encoded by CFSAN00322_RS39940.
- proton + phosphatidylserine (ditetradec-7-enoyl, n-C14:1) -> Carbon dioxide + phosphatidylethanolamine (ditetradec-7-enoyl, n-C14:1) in the cytosol. Phosphatidylserine decarboxylase (n-C14:1) (EC 4.1.1.65), encoded by CFSAN00322_RS39130.
- 1-tetradec-7-enoyl-sn-glycerol 3-phosphate + Water -> Glycerol 3-phosphate + proton + tetradecenoate (n-C14:1) in the cytosol. Lysophospholipase L1 (2-acylglycerophosphotidate, n-C14:1) (EC 3.1.1.5), encoded by CFSAN00322_RS24540.
- Glycerol 3-phosphate + Palmitoyl-ACP (n-C16:0ACP) -> 1-hexadecanoyl-sn-glycerol 3-phosphate + acyl carrier protein in the cytosol. glycerol-3-phosphate acyltransferase (C16:0) (EC 2.3.1.15), encoded by CFSAN00322_RS43430 or (CFSAN00322_RS29105 and CFSAN00322_RS46335).
- 1-hexadecanoyl-sn-glycerol 3-phosphate + Palmitoyl-CoA (n-C16:0CoA) -> Coenzyme A + 1,2-dihexadecanoyl-sn-glycerol 3-phosphate in the cytosol. palmitoyl-1-acylglycerol-3-phosphate O-acyltransferase (EC 2.3.1.51), encoded by CFSAN00322_RS46165.
- CTP + proton + 1,2-dihexadecanoyl-sn-glycerol 3-phosphate -> CDP-1,2-dihexadecanoylglycerol + Diphosphate in the cytosol. CDP-diacylglycerol synthetase (n-C16:0) (EC 2.7.7.41), encoded by CFSAN00322_RS38285.
- CDP-1,2-dihexadecanoylglycerol + Water -> CMP + 2 proton + 1,2-dihexadecanoyl-sn-glycerol 3-phosphate in the cytosol. CDP-Diacylglycerol pyrophostatase (n-C16:0) (EC 3.6.1.26), encoded by CFSAN00322_RS36625.
- CDP-1,2-dihexadecanoylglycerol + Glycerol 3-phosphate -> CMP + proton + Phosphatidylglycerophosphate (dihexadecanoyl, n-C16:0) in the cytosol. Phosphatidylglycerol synthase (n-C16:0) (EC 2.7.8.5), encoded by CFSAN00322_RS26745.
- Water + Phosphatidylglycerophosphate (dihexadecanoyl, n-C16:0) -> Phosphatidylglycerol (dihexadecanoyl, n-C16:0) + hydrogenphosphate in the cytosol. phosphatidylglycerol phosphate phosphatase (n-C16:0) (EC 3.1.3.27), encoded by CFSAN00322_RS43865 or CFSAN00322_RS42955.
- CDP-1,2-dihexadecanoylglycerol + L-serine -> CMP + proton + phosphatidylserine (dihexadecanoyl, n-C16:0) in the cytosol. Phosphatidylserine syntase (n-C16:0) (EC 2.7.8.8), encoded by CFSAN00322_RS39940.
- proton + phosphatidylserine (dihexadecanoyl, n-C16:0) -> Carbon dioxide + phosphatidylethanolamine (dihexadecanoyl, n-C16:0) in the cytosol. Phosphatidylserine decarboxylase (n-C16:0) (EC 4.1.1.65), encoded by CFSAN00322_RS39130.
- 1-hexadecanoyl-sn-glycerol 3-phosphate + Palmitoyl-ACP (n-C16:0ACP) -> acyl carrier protein + 1,2-dihexadecanoyl-sn-glycerol 3-phosphate in the cytosol. 1-hexadecanoyl-sn-glycerol 3-phosphate O-acyltransferase (n-C16:0) (EC 2.3.1.51), encoded by CFSAN00322_RS46165.
- 1-hexadecanoyl-sn-glycerol 3-phosphate + Water -> Glycerol 3-phosphate + proton + Hexadecanoate (n-C16:0) in the cytosol. Lysophospholipase L1 (2-acylglycerophosphotidate, n-C16:0) (EC 3.1.1.5), encoded by CFSAN00322_RS24540.
- Glycerol 3-phosphate + cis-hexadec-9-enoyl-[acyl-carrier protein] (n-C16:1) -> 1-hexadec-9-enoyl-sn-glycerol 3-phosphate + acyl carrier protein in the cytosol. glycerol-3-phosphate acyltransferase (C16:1) (EC 2.3.1.15), encoded by CFSAN00322_RS43430 or (CFSAN00322_RS29105 and CFSAN00322_RS46335).
- 1-hexadec-9-enoyl-sn-glycerol 3-phosphate + cis-hexadec-9-enoyl-[acyl-carrier protein] (n-C16:1) -> acyl carrier protein + 1,2-dihexadec-9-enoyl-sn-glycerol 3-phosphate in the cytosol. 1-hexadec-7-enoyl-sn-glycerol 3-phosphate O-acyltransferase (n-C16:1) (EC 2.3.1.51), encoded by CFSAN00322_RS46165.
- CTP + proton + 1,2-dihexadec-9-enoyl-sn-glycerol 3-phosphate -> CDP-1,2-dihexadec-9-enoylglycerol + Diphosphate in the cytosol. CDP-diacylglycerol synthetase (n-C16:1) (EC 2.7.7.41), encoded by CFSAN00322_RS38285.
- CDP-1,2-dihexadec-9-enoylglycerol + Water -> CMP + 2 proton + 1,2-dihexadec-9-enoyl-sn-glycerol 3-phosphate in the cytosol. CDP-Diacylglycerol pyrophostatase (n-C16:1) (EC 3.6.1.26), encoded by CFSAN00322_RS36625.
- CDP-1,2-dihexadec-9-enoylglycerol + Glycerol 3-phosphate -> CMP + proton + Phosphatidylglycerophosphate (dihexadec-9-enoyl, n-C16:1) in the cytosol. Phosphatidylglycerol synthase (n-C16:1) (EC 2.7.8.5), encoded by CFSAN00322_RS26745.
- Water + Phosphatidylglycerophosphate (dihexadec-9-enoyl, n-C16:1) -> Phosphatidylglycerol (dihexadec-9-enoyl, n-C16:1) + hydrogenphosphate in the cytosol. phosphatidylglycerol phosphate phosphatase (n-C16:1) (EC 3.1.3.27), encoded by CFSAN00322_RS43865 or CFSAN00322_RS42955.
- CDP-1,2-dihexadec-9-enoylglycerol + L-serine -> CMP + proton + phosphatidylserine (dihexadec-9-enoyl, n-C16:1) in the cytosol. Phosphatidylserine syntase (n-C16:1) (EC 2.7.8.8), encoded by CFSAN00322_RS39940.
- proton + phosphatidylserine (dihexadec-9-enoyl, n-C16:1) -> Carbon dioxide + phosphatidylethanolamine (dihexadec-9enoyl, n-C16:1) in the cytosol. Phosphatidylserine decarboxylase (n-C16:1) (EC 4.1.1.65), encoded by CFSAN00322_RS39130.
- 1-hexadec-9-enoyl-sn-glycerol 3-phosphate + Water -> Glycerol 3-phosphate + proton + Hexadecenoate (n-C16:1) in the cytosol. Lysophospholipase L1 (2-acylglycerophosphotidate, n-C16:1) (EC 3.1.1.5), encoded by CFSAN00322_RS24540.
- Glycerol 3-phosphate + Octadecanoyl-ACP (n-C18:0ACP) -> 1-octadecanoyl-sn-glycerol 3-phosphate + acyl carrier protein in the cytosol. glycerol-3-phosphate acyltransferase (C18:0) (EC 2.3.1.15), encoded by CFSAN00322_RS43430 or (CFSAN00322_RS29105 and CFSAN00322_RS46335).
- 1-octadecanoyl-sn-glycerol 3-phosphate + Stearoyl-CoA (n-C18:0CoA) -> Coenzyme A + 1,2-dioctadecanoyl-sn-glycerol 3-phosphate in the cytosol. stearoyl-1-acylglycerol-3-phosphate O-acyltransferase (EC 2.3.1.51), encoded by CFSAN00322_RS46165.
- CTP + proton + 1,2-dioctadecanoyl-sn-glycerol 3-phosphate -> CDP-1,2-dioctadecanoylglycerol + Diphosphate in the cytosol. CDP-diacylglycerol synthetase (n-C18:0) (EC 2.7.7.41), encoded by CFSAN00322_RS38285.
- CDP-1,2-dioctadecanoylglycerol + Water -> CMP + 2 proton + 1,2-dioctadecanoyl-sn-glycerol 3-phosphate in the cytosol. CDP-Diacylglycerol pyrophostatase (n-C18:0) (EC 3.6.1.26), encoded by CFSAN00322_RS36625.
- CDP-1,2-dioctadecanoylglycerol + Glycerol 3-phosphate -> CMP + proton + Phosphatidylglycerophosphate (dioctadecanoyl, n-C18:0) in the cytosol. Phosphatidylglycerol synthase (n-C18:0) (EC 2.7.8.5), encoded by CFSAN00322_RS26745.
- Water + Phosphatidylglycerophosphate (dioctadecanoyl, n-C18:0) -> Phosphatidylglycerol (dioctadecanoyl, n-C18:0) + hydrogenphosphate in the cytosol. phosphatidylglycerol phosphate phosphatase (n-C18:0) (EC 3.1.3.27), encoded by CFSAN00322_RS43865 or CFSAN00322_RS42955.
- CDP-1,2-dioctadecanoylglycerol + L-serine -> CMP + proton + phosphatidylserine (dioctadecanoyl, n-C18:0) in the cytosol. Phosphatidylserine syntase (n-C18:0) (EC 2.7.8.8), encoded by CFSAN00322_RS39940.
- proton + phosphatidylserine (dioctadecanoyl, n-C18:0) -> Carbon dioxide + phosphatidylethanolamine (dioctadecanoyl, n-C18:0) in the cytosol. Phosphatidylserine decarboxylase (n-C18:0) (EC 4.1.1.65), encoded by CFSAN00322_RS39130.
- 1-octadecanoyl-sn-glycerol 3-phosphate + Octadecanoyl-ACP (n-C18:0ACP) -> acyl carrier protein + 1,2-dioctadecanoyl-sn-glycerol 3-phosphate in the cytosol. 1-octadecanoyl-sn-glycerol 3-phosphate O-acyltransferase (n-C18:0) (EC 2.3.1.51), encoded by CFSAN00322_RS46165.
- 1-octadecanoyl-sn-glycerol 3-phosphate + Water -> Glycerol 3-phosphate + proton + octadecanoate (n-C18:0) in the cytosol. Lysophospholipase L1 (2-acylglycerophosphotidate, n-C18:0) (EC 3.1.1.5), encoded by CFSAN00322_RS24540.
- Glycerol 3-phosphate + cis-octadec-11-enoyl-[acyl-carrier protein] (n-C18:1) -> 1-octadec-11-enoyl-sn-glycerol 3-phosphate + acyl carrier protein in the cytosol. glycerol-3-phosphate acyltransferase (C18:1) (EC 2.3.1.15), encoded by CFSAN00322_RS43430 or (CFSAN00322_RS29105 and CFSAN00322_RS46335).
- 1-octadec-11-enoyl-sn-glycerol 3-phosphate + cis-octadec-11-enoyl-[acyl-carrier protein] (n-C18:1) -> acyl carrier protein + 1,2-dioctadec-11-enoyl-sn-glycerol 3-phosphate in the cytosol. 1-octadec-7-enoyl-sn-glycerol 3-phosphate O-acyltransferase (n-C18:1) (EC 2.3.1.51), encoded by CFSAN00322_RS46165.
- CTP + proton + 1,2-dioctadec-11-enoyl-sn-glycerol 3-phosphate -> CDP-1,2-dioctadec-11-enoylglycerol + Diphosphate in the cytosol. CDP-diacylglycerol synthetase (n-C18:1) (EC 2.7.7.41), encoded by CFSAN00322_RS38285.
- CDP-1,2-dioctadec-11-enoylglycerol + Water -> CMP + 2 proton + 1,2-dioctadec-11-enoyl-sn-glycerol 3-phosphate in the cytosol. CDP-Diacylglycerol pyrophostatase (n-C18:1) (EC 3.6.1.26), encoded by CFSAN00322_RS36625.
- CDP-1,2-dioctadec-11-enoylglycerol + Glycerol 3-phosphate -> CMP + proton + Phosphatidylglycerophosphate (dioctadec-11-enoyl, n-C18:1) in the cytosol. Phosphatidylglycerol synthase (n-C18:1) (EC 2.7.8.5), encoded by CFSAN00322_RS26745.
- Water + Phosphatidylglycerophosphate (dioctadec-11-enoyl, n-C18:1) -> Phosphatidylglycerol (dioctadec-11-enoyl, n-C18:1) + hydrogenphosphate in the cytosol. phosphatidylglycerol phosphate phosphatase (n-C18:1) (EC 3.1.3.27), encoded by CFSAN00322_RS43865 or CFSAN00322_RS42955.
- CDP-1,2-dioctadec-11-enoylglycerol + L-serine -> CMP + proton + phosphatidylserine (dioctadec-11-enoyl, n-C18:1) in the cytosol. Phosphatidylserine syntase (n-C18:1) (EC 2.7.8.8), encoded by CFSAN00322_RS39940.
- proton + phosphatidylserine (dioctadec-11-enoyl, n-C18:1) -> Carbon dioxide + phosphatidylethanolamine (dioctadec-11-enoyl, n-C18:1) in the cytosol. Phosphatidylserine decarboxylase (n-C18:1) (EC 4.1.1.65), encoded by CFSAN00322_RS39130.
- 1-octadec-11-enoyl-sn-glycerol 3-phosphate + Water -> Glycerol 3-phosphate + proton + octadecenoate (n-C18:1) in the cytosol. Lysophospholipase L1 (2-acylglycerophosphotidate, n-C18:1) (EC 3.1.1.5), encoded by CFSAN00322_RS24540.
- fa4coa,Anteiso-C15:0 CoA Anteisopentadecanoyl-CoA + Glycerol 3-phosphate + proton -> 1-anteisopentadecanoyl-sn-glycerol 3-phosphate (12-methyl-tetradecanoyl, anteiso-C15) + Coenzyme A in the cytosol. anteisopentadecanoyl-glycerol-3-phosphate O-acyltransferase (EC 2.3.1.15), encoded by CFSAN00322_RS43430 or (CFSAN00322_RS46335 and CFSAN00322_RS29105).
- 1-anteisopentadecanoyl-sn-glycerol 3-phosphate (12-methyl-tetradecanoyl, anteiso-C15) + fa4coa,Anteiso-C15:0 CoA Anteisopentadecanoyl-CoA -> Coenzyme A + proton + 1,2-dianteisopentadecanoyl-sn-glycerol 3-phosphate (12-methyl-tetradecanoyl, anteiso-C15) in the cytosol. anteisopentadecanoyl-1-acylglycerol-3-phosphate O-acyltransferase (EC 2.3.1.51), encoded by CFSAN00322_RS46165.
- CTP + proton + 1,2-dianteisopentadecanoyl-sn-glycerol 3-phosphate (12-methyl-tetradecanoyl, anteiso-C15) -> CDP-1,2-dianteisopentadecanoylglycerol (12-methyl-tetradecanoyl, anteiso-C15) + Diphosphate in the cytosol. anteisopentadecanoyl-phosphatidate cytidylyltransferase (EC 2.7.7.41), encoded by CFSAN00322_RS38285.
- CDP-1,2-dianteisopentadecanoylglycerol (12-methyl-tetradecanoyl, anteiso-C15) + Glycerol 3-phosphate -> CMP + proton + Phosphatidylglycerophosphate (12-methyl-tetradecanoyl, anteiso-C15) in the cytosol. anteisopentadecanoyl-CDPdiacylglycerolsn-glycerol-3-phosphate 3-phosphatidyltransferase (EC 2.7.8.5), encoded by CFSAN00322_RS26745.
- Water + Phosphatidylglycerophosphate (12-methyl-tetradecanoyl, anteiso-C15) -> Phosphatidylglycerol (12-methyl-tetradecanoyl, anteiso-C15) + hydrogenphosphate in the cytosol. anteisopentadecanoyl-Phosphatidylglycerophosphate phosphohydrolase (EC 3.1.3.27), encoded by CFSAN00322_RS43865 or CFSAN00322_RS42955.
- CDP-1,2-dianteisopentadecanoylglycerol (12-methyl-tetradecanoyl, anteiso-C15) + L-serine -> CMP + proton + Phosphatidylserine (12-methyl-tetradecanoyl, anteiso-C15) in the cytosol. anteisopentadecanoyl-CDPdiacylglycerol-serine O-phosphatidyltransferase (EC 2.7.8.8), encoded by CFSAN00322_RS39940.
- proton + Phosphatidylserine (12-methyl-tetradecanoyl, anteiso-C15) -> Carbon dioxide + Phosphatidylethanolamine (12-methyl-tetradecanoyl, anteiso-C15) in the cytosol. anteisopentadecanoyl-phosphatidylserine decarboxylase (EC 4.1.1.65), encoded by CFSAN00322_RS39130.
- fa12coa,Anteiso-C17:0 CoA Anteisoheptadecanoyl-CoA + Glycerol 3-phosphate -> 1-anteisoheptadecanoyl-sn-glycerol 3-phosphate (14-methyl-hexadecanoyl, anteiso-C17) + Coenzyme A in the cytosol. anteisoheptadecanoyl-glycerol-3-phosphate O-acyltransferase (EC 2.3.1.15), encoded by CFSAN00322_RS43430 or (CFSAN00322_RS29105 and CFSAN00322_RS46335).
- 1-anteisoheptadecanoyl-sn-glycerol 3-phosphate (14-methyl-hexadecanoyl, anteiso-C17) + fa12coa,Anteiso-C17:0 CoA Anteisoheptadecanoyl-CoA -> Coenzyme A + 1,2-dianteisoheptadecanoyl-sn-glycerol 3-phosphate (14-methyl-hexadecanoyl, anteiso-C17) in the cytosol. anteisoheptadecanoyl-1-acylglycerol-3-phosphate O-acyltransferase (EC 2.3.1.51), encoded by CFSAN00322_RS46165.
- CTP + proton + 1,2-dianteisoheptadecanoyl-sn-glycerol 3-phosphate (14-methyl-hexadecanoyl, anteiso-C17) -> CDP-1,2-dianteisoheptadecanoylglycerol (14-methyl-hexadecanoyl, anteiso-C17) + Diphosphate in the cytosol. anteisoheptadecanoyl-phosphatidate cytidylyltransferase (EC 2.7.7.41), encoded by CFSAN00322_RS38285.
- CDP-1,2-dianteisoheptadecanoylglycerol (14-methyl-hexadecanoyl, anteiso-C17) + Glycerol 3-phosphate -> CMP + proton + Phosphatidylglycerophosphate (14-methyl-hexadecanoyl, anteiso-C17) in the cytosol. anteisoheptadecanoyl-CDPdiacylglycerolsn-glycerol-3-phosphate 3-phosphatidyltransferase (EC 2.7.8.5), encoded by CFSAN00322_RS26745.